Transport, intercellular in an organism or community that the file does not name
Subsystem of pairedModel_AS40_Kbase.sbml_I3M17_Kbase (ashi198/FBA_analysis), a genome-scale metabolic model of an organism or community that the file does not name. It holds 176 reactions.
The model file names no subsystems; reactions are grouped by the subsystem or pathway that their identifiers have in BiGG, VMH, KEGG or MetaCyc, so a group may be only a fragment of its pathway.

- H plus [extracellular space] ⇌ H+ [compartment u]. AS40_Kbase.sbml_IEX_cpd00067[u]tr, no gene assigned.
- Adenosine [extracellular space] ⇌ Adenosine [compartment u]. AS40_Kbase.sbml_IEX_cpd00182[u]tr, no gene assigned.
- Adenosine [extracellular space] ⇌ Adenosine [compartment u]. I3M17_Kbase.sbml_IEX_cpd00182[u]tr, no gene assigned.
- Fumarate [extracellular space] ⇌ Fumarate [compartment u]. AS40_Kbase.sbml_IEX_cpd00106[u]tr, no gene assigned.
- Fumarate [extracellular space] ⇌ Fumarate [compartment u]. I3M17_Kbase.sbml_IEX_cpd00106[u]tr, no gene assigned.
- Nitrite [extracellular space] ⇌ Nitrite [compartment u]. AS40_Kbase.sbml_IEX_cpd00075[u]tr, no gene assigned.
- Nitrite [extracellular space] ⇌ Nitrite [compartment u]. I3M17_Kbase.sbml_IEX_cpd00075[u]tr, no gene assigned.
- Succinate [extracellular space] ⇌ Succinate [compartment u]. AS40_Kbase.sbml_IEX_cpd00036[u]tr, no gene assigned.
- Succinate [extracellular space] ⇌ Succinate [compartment u]. I3M17_Kbase.sbml_IEX_cpd00036[u]tr, no gene assigned.
- Pb [extracellular space] ⇌ Pb [compartment u]. AS40_Kbase.sbml_IEX_cpd04097[u]tr, no gene assigned.
- Pb [extracellular space] ⇌ Pb [compartment u]. I3M17_Kbase.sbml_IEX_cpd04097[u]tr, no gene assigned.
- ARSENOBETAINE [extracellular space] ⇌ ARSENOBETAINE [compartment u]. AS40_Kbase.sbml_IEX_cpd11597[u]tr, no gene assigned.
- Deoxyuridine [extracellular space] ⇌ Deoxyuridine [compartment u]. AS40_Kbase.sbml_IEX_cpd00412[u]tr, no gene assigned.
- Deoxyuridine [extracellular space] ⇌ Deoxyuridine [compartment u]. I3M17_Kbase.sbml_IEX_cpd00412[u]tr, no gene assigned.
- PPi [extracellular space] ⇌ PPi [compartment u]. AS40_Kbase.sbml_IEX_cpd00012[u]tr, no gene assigned.
- Cd2 plus [extracellular space] ⇌ Cd2+ [compartment u]. AS40_Kbase.sbml_IEX_cpd01012[u]tr, no gene assigned.
- Cd2 plus [extracellular space] ⇌ Cd2+ [compartment u]. I3M17_Kbase.sbml_IEX_cpd01012[u]tr, no gene assigned.
- Cbl [extracellular space] ⇌ Cbl [compartment u]. AS40_Kbase.sbml_IEX_cpd00635[u]tr, no gene assigned.
- Cbl [extracellular space] ⇌ Cbl [compartment u]. I3M17_Kbase.sbml_IEX_cpd00635[u]tr, no gene assigned.
- Inosine [extracellular space] ⇌ Inosine [compartment u]. AS40_Kbase.sbml_IEX_cpd00246[u]tr, no gene assigned.
- Inosine [extracellular space] ⇌ Inosine [compartment u]. I3M17_Kbase.sbml_IEX_cpd00246[u]tr, no gene assigned.
- H2O [extracellular space] ⇌ H2O [compartment u]. AS40_Kbase.sbml_IEX_cpd00001[u]tr, no gene assigned.
- L Glutamate [extracellular space] ⇌ L-Glutamate [compartment u]. AS40_Kbase.sbml_IEX_cpd00023[u]tr, no gene assigned.
- L Glutamate [extracellular space] ⇌ L-Glutamate [compartment u]. I3M17_Kbase.sbml_IEX_cpd00023[u]tr, no gene assigned.
- Na plus [extracellular space] ⇌ Na+ [compartment u]. AS40_Kbase.sbml_IEX_cpd00971[u]tr, no gene assigned.
- Cytidine [extracellular space] ⇌ Cytidine [compartment u]. AS40_Kbase.sbml_IEX_cpd00367[u]tr, no gene assigned.
- Cytidine [extracellular space] ⇌ Cytidine [compartment u]. I3M17_Kbase.sbml_IEX_cpd00367[u]tr, no gene assigned.
- Cu2 plus [extracellular space] ⇌ Cu2+ [compartment u]. AS40_Kbase.sbml_IEX_cpd00058[u]tr, no gene assigned.
- Cu2 plus [extracellular space] ⇌ Cu2+ [compartment u]. I3M17_Kbase.sbml_IEX_cpd00058[u]tr, no gene assigned.
- Thymidine [extracellular space] ⇌ Thymidine [compartment u]. AS40_Kbase.sbml_IEX_cpd00184[u]tr, no gene assigned.
- Thymidine [extracellular space] ⇌ Thymidine [compartment u]. I3M17_Kbase.sbml_IEX_cpd00184[u]tr, no gene assigned.
- Cys Gly [extracellular space] ⇌ Cys-Gly [compartment u]. AS40_Kbase.sbml_IEX_cpd01017[u]tr, no gene assigned.
- NH3 [extracellular space] ⇌ NH3 [compartment u]. AS40_Kbase.sbml_IEX_cpd00013[u]tr, no gene assigned.
- Ni2 plus [extracellular space] ⇌ Ni2+ [compartment u]. AS40_Kbase.sbml_IEX_cpd00244[u]tr, no gene assigned.
- K plus [extracellular space] ⇌ K+ [compartment u]. AS40_Kbase.sbml_IEX_cpd00205[u]tr, no gene assigned.
- Nicotinamide ribonucleotide [extracellular space] ⇌ Nicotinamide ribonucleotide [compartment u]. AS40_Kbase.sbml_IEX_cpd00355[u]tr, no gene assigned.
- Nicotinamide ribonucleotide [extracellular space] ⇌ Nicotinamide ribonucleotide [compartment u]. I3M17_Kbase.sbml_IEX_cpd00355[u]tr, no gene assigned.
- Phosphate [extracellular space] ⇌ Phosphate [compartment u]. AS40_Kbase.sbml_IEX_cpd00009[u]tr, no gene assigned.
- Deoxyadenosine [extracellular space] ⇌ Deoxyadenosine [compartment u]. AS40_Kbase.sbml_IEX_cpd00438[u]tr, no gene assigned.
- Deoxyadenosine [extracellular space] ⇌ Deoxyadenosine [compartment u]. I3M17_Kbase.sbml_IEX_cpd00438[u]tr, no gene assigned.
- Uridine [extracellular space] ⇌ Uridine [compartment u]. AS40_Kbase.sbml_IEX_cpd00249[u]tr, no gene assigned.
- Uridine [extracellular space] ⇌ Uridine [compartment u]. I3M17_Kbase.sbml_IEX_cpd00249[u]tr, no gene assigned.
- Deoxycytidine [extracellular space] ⇌ Deoxycytidine [compartment u]. AS40_Kbase.sbml_IEX_cpd00654[u]tr, no gene assigned.
- Deoxycytidine [extracellular space] ⇌ Deoxycytidine [compartment u]. I3M17_Kbase.sbml_IEX_cpd00654[u]tr, no gene assigned.
- Xylose [extracellular space] ⇌ Xylose [compartment u]. AS40_Kbase.sbml_IEX_cpd00154[u]tr, no gene assigned.
- Xylose [extracellular space] ⇌ Xylose [compartment u]. I3M17_Kbase.sbml_IEX_cpd00154[u]tr, no gene assigned.
- L Alanine [extracellular space] ⇌ L-Alanine [compartment u]. AS40_Kbase.sbml_IEX_cpd00035[u]tr, no gene assigned.
- L Alanine [extracellular space] ⇌ L-Alanine [compartment u]. I3M17_Kbase.sbml_IEX_cpd00035[u]tr, no gene assigned.
- Deoxyguanosine [extracellular space] ⇌ Deoxyguanosine [compartment u]. AS40_Kbase.sbml_IEX_cpd00277[u]tr, no gene assigned.
- Deoxyguanosine [extracellular space] ⇌ Deoxyguanosine [compartment u]. I3M17_Kbase.sbml_IEX_cpd00277[u]tr, no gene assigned.
- Deoxyinosine [extracellular space] ⇌ Deoxyinosine [compartment u]. AS40_Kbase.sbml_IEX_cpd03279[u]tr, no gene assigned.
- Deoxyinosine [extracellular space] ⇌ Deoxyinosine [compartment u]. I3M17_Kbase.sbml_IEX_cpd03279[u]tr, no gene assigned.
- D Alanine [extracellular space] ⇌ D-Alanine [compartment u]. AS40_Kbase.sbml_IEX_cpd00117[u]tr, no gene assigned.
- Glycine [extracellular space] ⇌ Glycine [compartment u]. AS40_Kbase.sbml_IEX_cpd00033[u]tr, no gene assigned.
- Glycine [extracellular space] ⇌ Glycine [compartment u]. I3M17_Kbase.sbml_IEX_cpd00033[u]tr, no gene assigned.
- D Galactonate [extracellular space] ⇌ D-Galactonate [compartment u]. AS40_Kbase.sbml_IEX_cpd00653[u]tr, no gene assigned.
- Mg [extracellular space] ⇌ Mg [compartment u]. AS40_Kbase.sbml_IEX_cpd00254[u]tr, no gene assigned.
- Mg [extracellular space] ⇌ Mg [compartment u]. I3M17_Kbase.sbml_IEX_cpd00254[u]tr, no gene assigned.
- Fe2 plus [extracellular space] ⇌ Fe2+ [compartment u]. AS40_Kbase.sbml_IEX_cpd10515[u]tr, no gene assigned.
- Fe2 plus [extracellular space] ⇌ Fe2+ [compartment u]. I3M17_Kbase.sbml_IEX_cpd10515[u]tr, no gene assigned.
- Zn2 plus [extracellular space] ⇌ Zn2+ [compartment u]. AS40_Kbase.sbml_IEX_cpd00034[u]tr, no gene assigned.
- Zn2 plus [extracellular space] ⇌ Zn2+ [compartment u]. I3M17_Kbase.sbml_IEX_cpd00034[u]tr, no gene assigned.
- fe3 [extracellular space] ⇌ fe3 [compartment u]. AS40_Kbase.sbml_IEX_cpd10516[u]tr, no gene assigned.
- fe3 [extracellular space] ⇌ fe3 [compartment u]. I3M17_Kbase.sbml_IEX_cpd10516[u]tr, no gene assigned.
- BET [extracellular space] ⇌ BET [compartment u]. AS40_Kbase.sbml_IEX_cpd00540[u]tr, no gene assigned.
- Mn2 plus [extracellular space] ⇌ Mn2+ [compartment u]. AS40_Kbase.sbml_IEX_cpd00030[u]tr, no gene assigned.
- Mn2 plus [extracellular space] ⇌ Mn2+ [compartment u]. I3M17_Kbase.sbml_IEX_cpd00030[u]tr, no gene assigned.
- Co2 plus [extracellular space] ⇌ Co2+ [compartment u]. AS40_Kbase.sbml_IEX_cpd00149[u]tr, no gene assigned.
- Co2 plus [extracellular space] ⇌ Co2+ [compartment u]. I3M17_Kbase.sbml_IEX_cpd00149[u]tr, no gene assigned.
- Hg2 plus [extracellular space] ⇌ Hg2+ [compartment u]. AS40_Kbase.sbml_IEX_cpd00531[u]tr, no gene assigned.
- Hg2 plus [extracellular space] ⇌ Hg2+ [compartment u]. I3M17_Kbase.sbml_IEX_cpd00531[u]tr, no gene assigned.
- Nitrate [extracellular space] ⇌ Nitrate [compartment u]. AS40_Kbase.sbml_IEX_cpd00209[u]tr, no gene assigned.
- Nitrate [extracellular space] ⇌ Nitrate [compartment u]. I3M17_Kbase.sbml_IEX_cpd00209[u]tr, no gene assigned.
- L Fucose [extracellular space] ⇌ L-Fucose [compartment u]. AS40_Kbase.sbml_IEX_cpd00751[u]tr, no gene assigned.
- L Fucose [extracellular space] ⇌ L-Fucose [compartment u]. I3M17_Kbase.sbml_IEX_cpd00751[u]tr, no gene assigned.
- Sulfate [extracellular space] ⇌ Sulfate [compartment u]. AS40_Kbase.sbml_IEX_cpd00048[u]tr, no gene assigned.
- Sulfate [extracellular space] ⇌ Sulfate [compartment u]. I3M17_Kbase.sbml_IEX_cpd00048[u]tr, no gene assigned.
- O2 [extracellular space] ⇌ O2 [compartment u]. AS40_Kbase.sbml_IEX_cpd00007[u]tr, no gene assigned.
- Vitamin B12 [extracellular space] ⇌ Vitamin B12 [compartment u]. AS40_Kbase.sbml_IEX_cpd03424[u]tr, no gene assigned.
- Vitamin B12 [extracellular space] ⇌ Vitamin B12 [compartment u]. I3M17_Kbase.sbml_IEX_cpd03424[u]tr, no gene assigned.
- Methanol [extracellular space] ⇌ Methanol [compartment u]. AS40_Kbase.sbml_IEX_cpd00116[u]tr, no gene assigned.
- Methanol [extracellular space] ⇌ Methanol [compartment u]. I3M17_Kbase.sbml_IEX_cpd00116[u]tr, no gene assigned.
- CO2 [extracellular space] ⇌ CO2 [compartment u]. AS40_Kbase.sbml_IEX_cpd00011[u]tr, no gene assigned.
- Calomide [extracellular space] ⇌ Calomide [compartment u]. AS40_Kbase.sbml_IEX_cpd00166[u]tr, no gene assigned.
- Calomide [extracellular space] ⇌ Calomide [compartment u]. I3M17_Kbase.sbml_IEX_cpd00166[u]tr, no gene assigned.
- Ala [extracellular space] ⇌ Ala-Ala [compartment u]. AS40_Kbase.sbml_IEX_cpd00731[u]tr, no gene assigned.
- Enterobactin [extracellular space] ⇌ Enterobactin [compartment u]. AS40_Kbase.sbml_IEX_cpd03453[u]tr, no gene assigned.
- Enterobactin [extracellular space] ⇌ Enterobactin [compartment u]. I3M17_Kbase.sbml_IEX_cpd03453[u]tr, no gene assigned.
- Fe enterochlin [extracellular space] ⇌ Fe-enterochlin [compartment u]. AS40_Kbase.sbml_IEX_cpd03726[u]tr, no gene assigned.
- Fe enterochlin [extracellular space] ⇌ Fe-enterochlin [compartment u]. I3M17_Kbase.sbml_IEX_cpd03726[u]tr, no gene assigned.
- PAN [extracellular space] ⇌ PAN [compartment u]. AS40_Kbase.sbml_IEX_cpd00644[u]tr, no gene assigned.
- PAN [extracellular space] ⇌ PAN [compartment u]. I3M17_Kbase.sbml_IEX_cpd00644[u]tr, no gene assigned.
- L Serine [extracellular space] ⇌ L-Serine [compartment u]. AS40_Kbase.sbml_IEX_cpd00054[u]tr, no gene assigned.
- L Serine [extracellular space] ⇌ L-Serine [compartment u]. I3M17_Kbase.sbml_IEX_cpd00054[u]tr, no gene assigned.
- L Threonine [extracellular space] ⇌ L-Threonine [compartment u]. AS40_Kbase.sbml_IEX_cpd00161[u]tr, no gene assigned.
- L Threonine [extracellular space] ⇌ L-Threonine [compartment u]. I3M17_Kbase.sbml_IEX_cpd00161[u]tr, no gene assigned.
- L Proline [extracellular space] ⇌ L-Proline [compartment u]. AS40_Kbase.sbml_IEX_cpd00129[u]tr, no gene assigned.
- L Proline [extracellular space] ⇌ L-Proline [compartment u]. I3M17_Kbase.sbml_IEX_cpd00129[u]tr, no gene assigned.
- L Cysteine [extracellular space] ⇌ L-Cysteine [compartment u]. AS40_Kbase.sbml_IEX_cpd00084[u]tr, no gene assigned.
- L Cysteine [extracellular space] ⇌ L-Cysteine [compartment u]. I3M17_Kbase.sbml_IEX_cpd00084[u]tr, no gene assigned.
- Putrescine [extracellular space] ⇌ Putrescine [compartment u]. AS40_Kbase.sbml_IEX_cpd00118[u]tr, no gene assigned.
- Putrescine [extracellular space] ⇌ Putrescine [compartment u]. I3M17_Kbase.sbml_IEX_cpd00118[u]tr, no gene assigned.
- L Arginine [extracellular space] ⇌ L-Arginine [compartment u]. AS40_Kbase.sbml_IEX_cpd00051[u]tr, no gene assigned.
- L Arginine [extracellular space] ⇌ L-Arginine [compartment u]. I3M17_Kbase.sbml_IEX_cpd00051[u]tr, no gene assigned.
- L Tyrosine [extracellular space] ⇌ L-Tyrosine [compartment u]. AS40_Kbase.sbml_IEX_cpd00069[u]tr, no gene assigned.
- L Tyrosine [extracellular space] ⇌ L-Tyrosine [compartment u]. I3M17_Kbase.sbml_IEX_cpd00069[u]tr, no gene assigned.
- Thiamin [extracellular space] ⇌ Thiamin [compartment u]. AS40_Kbase.sbml_IEX_cpd00305[u]tr, no gene assigned.
- Thiamin [extracellular space] ⇌ Thiamin [compartment u]. I3M17_Kbase.sbml_IEX_cpd00305[u]tr, no gene assigned.
- L Tryptophan [extracellular space] ⇌ L-Tryptophan [compartment u]. AS40_Kbase.sbml_IEX_cpd00065[u]tr, no gene assigned.
- L Tryptophan [extracellular space] ⇌ L-Tryptophan [compartment u]. I3M17_Kbase.sbml_IEX_cpd00065[u]tr, no gene assigned.
- Pyridoxal [extracellular space] ⇌ Pyridoxal [compartment u]. AS40_Kbase.sbml_IEX_cpd00215[u]tr, no gene assigned.
- Pyridoxal [extracellular space] ⇌ Pyridoxal [compartment u]. I3M17_Kbase.sbml_IEX_cpd00215[u]tr, no gene assigned.
- L Asparagine [extracellular space] ⇌ L-Asparagine [compartment u]. AS40_Kbase.sbml_IEX_cpd00132[u]tr, no gene assigned.
- L Asparagine [extracellular space] ⇌ L-Asparagine [compartment u]. I3M17_Kbase.sbml_IEX_cpd00132[u]tr, no gene assigned.
- L Leucine [extracellular space] ⇌ L-Leucine [compartment u]. AS40_Kbase.sbml_IEX_cpd00107[u]tr, no gene assigned.
- L Leucine [extracellular space] ⇌ L-Leucine [compartment u]. I3M17_Kbase.sbml_IEX_cpd00107[u]tr, no gene assigned.
- L Phenylalanine [extracellular space] ⇌ L-Phenylalanine [compartment u]. AS40_Kbase.sbml_IEX_cpd00066[u]tr, no gene assigned.
- L Phenylalanine [extracellular space] ⇌ L-Phenylalanine [compartment u]. I3M17_Kbase.sbml_IEX_cpd00066[u]tr, no gene assigned.
- L Histidine [extracellular space] ⇌ L-Histidine [compartment u]. AS40_Kbase.sbml_IEX_cpd00119[u]tr, no gene assigned.
- L Histidine [extracellular space] ⇌ L-Histidine [compartment u]. I3M17_Kbase.sbml_IEX_cpd00119[u]tr, no gene assigned.
- Heme [extracellular space] ⇌ Heme [compartment u]. AS40_Kbase.sbml_IEX_cpd00028[u]tr, no gene assigned.
- Heme [extracellular space] ⇌ Heme [compartment u]. I3M17_Kbase.sbml_IEX_cpd00028[u]tr, no gene assigned.
- BIOT [extracellular space] ⇌ BIOT [compartment u]. AS40_Kbase.sbml_IEX_cpd00104[u]tr, no gene assigned.
- BIOT [extracellular space] ⇌ BIOT [compartment u]. I3M17_Kbase.sbml_IEX_cpd00104[u]tr, no gene assigned.
- L Aspartate [extracellular space] ⇌ L-Aspartate [compartment u]. AS40_Kbase.sbml_IEX_cpd00041[u]tr, no gene assigned.
- L Aspartate [extracellular space] ⇌ L-Aspartate [compartment u]. I3M17_Kbase.sbml_IEX_cpd00041[u]tr, no gene assigned.
- L Isoleucine [extracellular space] ⇌ L-Isoleucine [compartment u]. AS40_Kbase.sbml_IEX_cpd00322[u]tr, no gene assigned.
- L Isoleucine [extracellular space] ⇌ L-Isoleucine [compartment u]. I3M17_Kbase.sbml_IEX_cpd00322[u]tr, no gene assigned.
- L Lysine [extracellular space] ⇌ L-Lysine [compartment u]. AS40_Kbase.sbml_IEX_cpd00039[u]tr, no gene assigned.
- L Lysine [extracellular space] ⇌ L-Lysine [compartment u]. I3M17_Kbase.sbml_IEX_cpd00039[u]tr, no gene assigned.
- Folate [extracellular space] ⇌ Folate [compartment u]. AS40_Kbase.sbml_IEX_cpd00393[u]tr, no gene assigned.
- Folate [extracellular space] ⇌ Folate [compartment u]. I3M17_Kbase.sbml_IEX_cpd00393[u]tr, no gene assigned.
- S Adenosyl L methionine [extracellular space] ⇌ S-Adenosyl-L-methionine [compartment u]. AS40_Kbase.sbml_IEX_cpd00017[u]tr, no gene assigned.
- S Adenosyl L methionine [extracellular space] ⇌ S-Adenosyl-L-methionine [compartment u]. I3M17_Kbase.sbml_IEX_cpd00017[u]tr, no gene assigned.
- Spermidine [extracellular space] ⇌ Spermidine [compartment u]. AS40_Kbase.sbml_IEX_cpd00264[u]tr, no gene assigned.
- Spermidine [extracellular space] ⇌ Spermidine [compartment u]. I3M17_Kbase.sbml_IEX_cpd00264[u]tr, no gene assigned.
- Niacin [extracellular space] ⇌ Niacin [compartment u]. AS40_Kbase.sbml_IEX_cpd00218[u]tr, no gene assigned.
- Niacin [extracellular space] ⇌ Niacin [compartment u]. I3M17_Kbase.sbml_IEX_cpd00218[u]tr, no gene assigned.
- L Glutamine [extracellular space] ⇌ L-Glutamine [compartment u]. AS40_Kbase.sbml_IEX_cpd00053[u]tr, no gene assigned.
- L Glutamine [extracellular space] ⇌ L-Glutamine [compartment u]. I3M17_Kbase.sbml_IEX_cpd00053[u]tr, no gene assigned.
- L Valine [extracellular space] ⇌ L-Valine [compartment u]. AS40_Kbase.sbml_IEX_cpd00156[u]tr, no gene assigned.
- L Valine [extracellular space] ⇌ L-Valine [compartment u]. I3M17_Kbase.sbml_IEX_cpd00156[u]tr, no gene assigned.
- L Methionine [extracellular space] ⇌ L-Methionine [compartment u]. AS40_Kbase.sbml_IEX_cpd00060[u]tr, no gene assigned.
- L Methionine [extracellular space] ⇌ L-Methionine [compartment u]. I3M17_Kbase.sbml_IEX_cpd00060[u]tr, no gene assigned.
- Riboflavin [extracellular space] ⇌ Riboflavin [compartment u]. AS40_Kbase.sbml_IEX_cpd00220[u]tr, no gene assigned.
- Riboflavin [extracellular space] ⇌ Riboflavin [compartment u]. I3M17_Kbase.sbml_IEX_cpd00220[u]tr, no gene assigned.
- D Glucose [extracellular space] ⇌ D-Glucose [compartment u]. AS40_Kbase.sbml_IEX_cpd00027[u]tr, no gene assigned.
- D Glucose [extracellular space] ⇌ D-Glucose [compartment u]. I3M17_Kbase.sbml_IEX_cpd00027[u]tr, no gene assigned.
- Acetate [extracellular space] ⇌ Acetate [compartment u]. AS40_Kbase.sbml_IEX_cpd00029[u]tr, no gene assigned.
- 1 2 Diacyl sn glycerol dioctadecanoyl [extracellular space] ⇌ 1,2-Diacyl-sn-glycerol dioctadecanoyl [compartment u]. AS40_Kbase.sbml_IEX_cpd15311[u]tr, no gene assigned.
- 1 2 Diacyl sn glycerol dioctadecanoyl [extracellular space] ⇌ 1,2-Diacyl-sn-glycerol dioctadecanoyl [compartment u]. I3M17_Kbase.sbml_IEX_cpd15311[u]tr, no gene assigned.
- Cl [extracellular space] ⇌ Cl- [compartment u]. AS40_Kbase.sbml_IEX_cpd00099[u]tr, no gene assigned.
- Cl [extracellular space] ⇌ Cl- [compartment u]. I3M17_Kbase.sbml_IEX_cpd00099[u]tr, no gene assigned.
- Ca2 plus [extracellular space] ⇌ Ca2+ [compartment u]. AS40_Kbase.sbml_IEX_cpd00063[u]tr, no gene assigned.
- Ca2 plus [extracellular space] ⇌ Ca2+ [compartment u]. I3M17_Kbase.sbml_IEX_cpd00063[u]tr, no gene assigned.
- H plus [extracellular space] ⇌ H+ [compartment u]. I3M17_Kbase.sbml_IEX_cpd00067[u]tr, no gene assigned.
- H2O [extracellular space] ⇌ H2O [compartment u]. I3M17_Kbase.sbml_IEX_cpd00001[u]tr, no gene assigned.
- Na plus [extracellular space] ⇌ Na+ [compartment u]. I3M17_Kbase.sbml_IEX_cpd00971[u]tr, no gene assigned.
- Ubiquinone 8 [extracellular space] ⇌ Ubiquinone-8 [compartment u]. I3M17_Kbase.sbml_IEX_cpd15560[u]tr, no gene assigned.
- Ubiquinol 8 [extracellular space] ⇌ Ubiquinol-8 [compartment u]. I3M17_Kbase.sbml_IEX_cpd15561[u]tr, no gene assigned.
- GLCN [extracellular space] ⇌ GLCN [compartment u]. I3M17_Kbase.sbml_IEX_cpd00222[u]tr, no gene assigned.
- NH3 [extracellular space] ⇌ NH3 [compartment u]. I3M17_Kbase.sbml_IEX_cpd00013[u]tr, no gene assigned.
- Ornithine [extracellular space] ⇌ Ornithine [compartment u]. I3M17_Kbase.sbml_IEX_cpd00064[u]tr, no gene assigned.
- K plus [extracellular space] ⇌ K+ [compartment u]. I3M17_Kbase.sbml_IEX_cpd00205[u]tr, no gene assigned.
- Glycerol [extracellular space] ⇌ Glycerol [compartment u]. I3M17_Kbase.sbml_IEX_cpd00100[u]tr, no gene assigned.
- Phosphate [extracellular space] ⇌ Phosphate [compartment u]. I3M17_Kbase.sbml_IEX_cpd00009[u]tr, no gene assigned.
- Glucuronate [extracellular space] ⇌ Glucuronate [compartment u]. I3M17_Kbase.sbml_IEX_cpd00164[u]tr, no gene assigned.
- D Galacturonate [extracellular space] ⇌ D-Galacturonate [compartment u]. I3M17_Kbase.sbml_IEX_cpd00280[u]tr, no gene assigned.
- L Lactate [extracellular space] ⇌ L-Lactate [compartment u]. I3M17_Kbase.sbml_IEX_cpd00159[u]tr, no gene assigned.
- D Malate [extracellular space] ⇌ D-Malate [compartment u]. I3M17_Kbase.sbml_IEX_cpd00386[u]tr, no gene assigned.
- O2 [extracellular space] ⇌ O2 [compartment u]. I3M17_Kbase.sbml_IEX_cpd00007[u]tr, no gene assigned.
- Choline [extracellular space] ⇌ Choline [compartment u]. I3M17_Kbase.sbml_IEX_cpd00098[u]tr, no gene assigned.
- CO2 [extracellular space] ⇌ CO2 [compartment u]. I3M17_Kbase.sbml_IEX_cpd00011[u]tr, no gene assigned.
- Myristic acid [extracellular space] ⇌ Myristic acid [compartment u]. I3M17_Kbase.sbml_IEX_cpd03847[u]tr, no gene assigned.
- octadecenoate [extracellular space] ⇌ octadecenoate [compartment u]. I3M17_Kbase.sbml_IEX_cpd15269[u]tr, no gene assigned.
- ddca [extracellular space] ⇌ ddca [compartment u]. I3M17_Kbase.sbml_IEX_cpd01741[u]tr, no gene assigned.